De Novo Triacylglycerol Biosynthesis TG(18:0/18:0/20:3(5Z,8Z,11Z)) (SMP0065807, PW066817)

Organism: Mus musculus
Category: Metabolic

Description
A triglyceride (TG, triacylglycerol, TAG, or triacylglyceride) is an ester derived from glycerol and three fatty acids. Triglycerides are the main constituents of body fat in humans and other animals, as well as vegetable fat. They are also present in the blood to enable the bidirectional transference of adipose fat and blood glucose from the liver, and are a major component of human skin oils (Wikipedia). De novo biosynthesis of triglycerides is also known as the phosphatidic acid pathway, and it is mainly associated with the liver and adipose tissue. All membrane-localized enzymes are coloured dark green in the image. First, dihydroxyacetone phosphate (or glycerone phosphate) from glycolysis is used by the cytosolic enzyme glycerol-3-phosphate dehydrogenase [NAD(+)] to synthesize sn-glycerol 3-phosphate. Second, the mitochondrial outer membrane enzyme glycerol-3-phosphate acyltransferase esterifies an acyl-group to the sn-1 position of sn-glycerol 3-phosphate to form 1-acyl-sn-glycerol 3-phosphate (lysophosphatidic acid or LPA). The next three steps are localized to the endoplasmic reticulum membrane. The enzyme 1-acyl-sn-glycerol-3-phosphate acyltransferase converts LPA into phosphatidic acid (1,2-diacyl-sn-glycerol 3-phosphate) by esterifying an acyl-group to the sn-2 position of the glycerol backbone. Next, magnesium-dependent phosphatidate phosphatase catalyzes the conversion of phosphatidic acid into diacylglycerol. Last, the enzyme diacylglycerol O-acyltransferase synthesizes triacylglycerol from diacylglycerol and a fatty acyl-CoA.

Proteins
Diacylglycerol O-acyltransferase 1 (Dgat1, Q9Z2A7); Glycerol-3-phosphate acyltransferase 1, mitochondrial (Gpam, Q61586); Phosphatidate phosphatase LPIN1 (Lpin1, Q91ZP3); 1-acyl-sn-glycerol-3-phosphate acyltransferase beta (Agpat2, Q8K3K7); Glycerol-3-phosphate dehydrogenase [NAD(+)], cytoplasmic (Gpd1, P13707)

Metabolites
Coenzyme A; DG(18:0/18:0/0:0); Dihydroxyacetone phosphate; Glycerol 3-phosphate; Hydrogen Ion; LPA(18:0/0:0); Meadoyl-CoA; NAD; NADH; PA(18:0/18:0); Phosphate; Stearoyl-CoA; TG(18:0/18:0/20:3(5Z,8Z,11Z)); Water

Reactions and transport
1. NADH + Dihydroxyacetone phosphate + Hydrogen Ion => NAD + Glycerol 3-phosphate; enzyme: Glycerol-3-phosphate dehydrogenase [NAD(+)], cytoplasmic (Gpd1)
2. Stearoyl-CoA + Glycerol 3-phosphate => Coenzyme A + LPA(18:0/0:0); enzyme: Glycerol-3-phosphate acyltransferase 1, mitochondrial (Gpam)
3. Transport: LPA(18:0/0:0) [Mitochondrial Outer Membrane] => LPA(18:0/0:0) [Endoplasmic Reticulum Membrane]
4. Stearoyl-CoA + LPA(18:0/0:0) => Coenzyme A + PA(18:0/18:0); enzyme: 1-acyl-sn-glycerol-3-phosphate acyltransferase beta (Agpat2)
5. Water + PA(18:0/18:0) => DG(18:0/18:0/0:0) + Phosphate; enzyme: Phosphatidate phosphatase LPIN1 (Lpin1)
6. DG(18:0/18:0/0:0) + Meadoyl-CoA => Coenzyme A + TG(18:0/18:0/20:3(5Z,8Z,11Z)); enzyme: Diacylglycerol O-acyltransferase 1 (Dgat1)

Linked pathways
Glycolysis via Dihydroxyacetone phosphate